Purine metabolism in Mycoplasmoides pneumoniae M2592
Subsystem of 1280940.3 (emmamglass/PATHGENN), a genome-scale metabolic model of Mycoplasmoides pneumoniae M2592. It holds 48 reactions and 20 genes.
The model file names no subsystems; reactions are grouped by the subsystem or pathway that their identifiers have in BiGG, VMH, KEGG or MetaCyc, so a group may be only a fragment of its pathway.
The model names genes by KEGG entries, such as marm:YQ22_15820. These are probably homologs, not this organism's own genes.

- ATP + APS -> Sulfate + AppppA + H+ in the cytosol. APS:ATP adenylyltransferase (EC 2.7.7.53), encoded by marm:YQ22_15820.
- ADP + ATP -> Phosphate + H+ + AppppA in the cytosol. ADP:ATP adenylyltransferase (EC 2.7.7.53), encoded by marm:YQ22_15820.
- Guanosine 3',5'-bis(diphosphate) + H2O -> GDP + PPi in the cytosol. Guanosine-3',5'-bis(diphosphate) 3'-pyrophosphohydrolase (EC 3.1.7.2), encoded by mpm:MPNA3970.
- GTP + ATP <-> Guanosine 5'-triphosphate,3'-diphosphate + AMP + 2 H+ in the cytosol. Gtp Diphosphokinase (EC 2.7.6.5), encoded by mpm:MPNA3970.
- GDP + trdrd <-> dGDP + H2O + trdox in the cytosol. 2'-Deoxyguanosine 5'-diphosphate:oxidized-thioredoxin (EC 1.17.4.1), encoded by mpn:MPN324 or pzi:CWO85_01355 or mpn:MPN322.
- Phosphoenolpyruvate + H+ + dGDP <-> Pyruvate + dGTP in the cytosol. dATP:pyruvate O2-phosphotransferase (EC 2.7.1.40), encoded by mpn:MPN303.
- GDP + Phosphoenolpyruvate + H+ <-> Pyruvate + GTP in the cytosol. GTP:pyruvate 2-O-phosphotransferase (EC 2.7.1.40), encoded by mpn:MPN303.
- Phosphoenolpyruvate + H+ + dADP <-> Pyruvate + dATP in the cytosol. dATP:pyruvate 2-O-phosphotransferase (EC 2.7.1.40), encoded by mpn:MPN303.
- ATP + H+ + dGMP <-> ADP + dGDP in the cytosol. Dgmp Phosphotransferase (EC 2.7.4.12, 2.7.4.8), encoded by mpj:MPNE_0278.
- ADP + trdrd <-> dADP + H2O + trdox in the cytosol. 2'-Deoxyadenosine 5'-diphosphate:oxidized-thioredoxin (EC 1.17.4.1), encoded by mpn:MPN324 or pzi:CWO85_01355 or mpn:MPN322.
- ATP + H+ + dAMP <-> ADP + dADP in the cytosol. Atp:Damp Phosphotransferase (EC 2.7.4.11, 2.7.4.3), encoded by mpm:MPNA1850.
- 2',3'-Cyclic GMP + H2O <-> Gp + H+ in the cytosol. 2',3'-Cyclic GMP 3'-nucleotidohydrolase (EC 3.1.4.16), encoded by upr:UP3_c0081.
- H2O + Gp -> Guanosine + Phosphate in the cytosol. 3'-nucleotidase (GMP) (EC 3.1.3.6), encoded by upr:UP3_c0081.
- GMP + H2O <-> Phosphate + Guanosine in the cytosol. 5'-AMP nucleotidase (EC 3.1.3.5), encoded by upr:UP3_c0081.
- 2',3'-Cyclic AMP + H2O <-> 3'-AMP + H+ in the cytosol. 2',3'-Cyclic AMP 3'-nucleotidohydrolase (EC 3.1.4.16), encoded by upr:UP3_c0081.
- H2O + 3'-AMP -> Phosphate + Adenosine in the cytosol. 3'-Adenosine monophosphate phosphohydrolase (EC 3.1.3.6), encoded by upr:UP3_c0081.
- ATP + Adenosine -> ADP + AMP + H+ in the cytosol. ADENOSINE-KINASE-RXN (EC 2.7.1.20, 2.7.1.74), encoded by mpm:MPNA3860.
- Phosphate + Adenosine <-> Adenine + Ribose 1-phosphate in the cytosol. Purine Nucleoside Phosphorylase (EC 2.4.2.1), encoded by mpm:MPNA0620.
- Adenine + PRPP -> PPi + AMP + H+ in the cytosol. ADENPRIBOSYLTRAN-RXN (EC 2.4.2.7, 2.4.2.8), encoded by syf:Synpcc7942_2454 or mpn:MPN395 or mpm:MPNA6720.
- Adenine + deoxyribose-1-phosphate -> Phosphate + Deoxyadenosine in the cytosol. Deoxyadenosine:orthophosphate ribosyltransferase (EC 2.4.2.1), encoded by mpm:MPNA0620.
- ATP + Deoxyadenosine <-> ADP + H+ + dAMP in the cytosol. ATP:deoxyadenosine 5'-phosphotransferase (EC 2.7.1.76), encoded by mpm:MPNA3860.
- dAMP + H2O -> Deoxyadenosine + Phosphate in the cytosol. 2'-Deoxyadenosine 5'-monophosphate phosphohydrolase (EC 3.1.3.5), encoded by upr:UP3_c0081.
- HYXN + Ribose 1-phosphate -> Phosphate + Inosine in the cytosol. Inosine:Phosphate Alpha-D-Ribosyltransferase (EC 2.4.2.1, 2.4.2.15), encoded by mpm:MPNA0620.
- IMP + H2O <-> Inosine + Phosphate in the cytosol. 5'-AMP nucleotidase (EC 3.1.3.5, 3.1.3.99), encoded by upr:UP3_c0081.
- XAN + Ribose 1-phosphate -> Phosphate + Xanthosine in the cytosol. Xanthosine:Orthophosphate Ribosyltransferase (EC 2.4.2.-, 2.4.2.1), encoded by mpm:MPNA0620.
- Guanine + Ribose 1-phosphate -> Phosphate + Guanosine in the cytosol. Purine Nucleoside Phosphorylase (EC 2.4.2.1, 2.4.2.15), encoded by mpm:MPNA0620.
- H2O + AMP -> Adenosine + Phosphate in the cytosol. 5'-Nucleotidase (EC 3.1.3.5), encoded by upr:UP3_c0081.
- dGMP + H2O -> Deoxyguanosine + Phosphate in the cytosol. 2'-Deoxyguanosine 5'-monophosphate phosphohydrolase (EC 3.1.3.5), encoded by upr:UP3_c0081.
- ADP + 2 H+ + Carbamoylphosphate -> ATP + CO2 + NH3 in the cytosol. ATP:carbamate phosphotransferase (EC 2.7.2.2), encoded by mpn:MPN307.
- PPi + APS -> ATP + Sulfate in the cytosol. Sulfate Adenylyltransferase (EC 2.7.7.4), encoded by bsym:CIT39_26695 or alus:STSP2_01044 or ppse:BN5_3491 or noa:BKM31_10935.
- ATP + APS <-> 3-phosphoadenylylsulfate + ADP + H+ in the cytosol. Adenylylsulfate Kinase (EC 2.7.1.25), encoded by bsym:CIT39_26695 or alus:STSP2_01044 or ppse:BN5_3491 or noa:BKM31_10935.
- ATP + AMP + H+ <-> 2 ADP in the cytosol. Adenylokinase (EC 2.7.4.3), encoded by mpm:MPNA1850.
- H2O + ATP -> ADP + Phosphate + H+ in the cytosol. 3.6.4.9-RXN (EC 3.6.1.15, 3.6.1.3, 3.6.1.5), encoded by mic:Mic7113_6274.
- HYXN + deoxyribose-1-phosphate -> Deoxyinosine + Phosphate in the cytosol. Deoxyinosine:orthophosphate ribosyltransferase (EC 2.4.2.1, 2.4.2.4), encoded by mpm:MPNA0620.
- N-Formyl-GAR + H2O + ATP + L-Glutamine -> 5'-Phosphoribosylformylglycinamidine + ADP + Phosphate + L-Glutamate + H+ in the cytosol. 5'-Phosphoribosylformylglycinamide:L-Glutamine Amido-Ligase (Adp-Forming) (EC 6.3.5.3), no gene assigned.
- 5'-Phosphoribosylformylglycinamidine + ATP -> ADP + Phosphate + H+ + AIR in the cytosol. 2-(Formamido)-N1-(5-Phosphoribosyl)Acetamidine Cyclo-Ligase (Adp-Forming) (EC 6.3.3.1), no gene assigned.
- ATP + NH3 + alpha-D-Ribose 5-phosphate -> ADP + Phosphate + H+ + 5-Phosphoribosylamine in the cytosol. Ribose-5-phosphate:ammonia ligase (ADP-forming) (EC 6.3.4.7), no gene assigned.
- 5-Phosphoribosylamine + ATP + Glycine -> GAR + ADP + Phosphate + H+ in the cytosol. 5-Phospho-D-ribosylamine:glycine ligase (ADP-forming) (EC 6.3.4.13), no gene assigned.
- ATP + NH3 + ribose-5-phosphate -> 5-Phosphoribosylamine + ADP + Phosphate + H+ in the cytosol. Ribose-5-phosphate:ammonia ligase (ADP-forming) (EC 6.3.4.7), no gene assigned.
- XMP + H2O -> Xanthosine + Phosphate in the cytosol. Xanthosine 5'-Phosphate Phosphohydrolase (EC 3.1.3.5), encoded by upr:UP3_c0081.
- Guanine + PRPP -> PPi + H+ + GMP in the cytosol. Diphosphate 5-Phospho-Alpha-D-Ribosyltransferase (EC 2.4.2.22, 2.4.2.7, 2.4.2.8), encoded by syf:Synpcc7942_2454 or mpn:MPN395 or mpm:MPNA6720.
- ATP + H+ + GMP <-> ADP + GDP in the cytosol. Guanylate Kinase (EC 2.7.4.8), encoded by mpj:MPNE_0278.
- PPi + H+ + GMP -> Guanine + PRPP in the cytosol. Gmp:Diphosphate 5-Phospho-Alpha-D-Ribosyltransferase (EC 2.4.2.22, 2.4.2.7, 2.4.2.8), no gene assigned.
- 5-Amino-4-imidazolecarboxyamide + PRPP -> AICAR + PPi + H+ in the cytosol. 1-(5'-Phosphoribosyl)-5-Amino-4-Imidazolecarboxamide:Pyrophosphate Phosphoribosyltransferase (EC 2.4.2.7), encoded by syf:Synpcc7942_2454 or mpn:MPN395.
- HYXN + PRPP -> PPi + H+ + IMP in the cytosol. Hypoxanthine Phosphoribosyltransferase (EC 2.4.2.8), encoded by mpm:MPNA6720.
- NADP + NH3 + IMP -> NADPH + 2 H+ + GMP in the cytosol. Inosine-5'-Phosphate:Nadp+ Oxidoreductase (Aminating) (EC 1.6.6.8, 1.7.1.7), no gene assigned.
- XAN + PRPP -> PPi + H+ + XMP in the cytosol. Xmp:Pyrophosphate Phosphoribosyltransferase (EC 2.4.2.22, 2.4.2.8), encoded by mpm:MPNA6720.
- Guanine + deoxyribose-1-phosphate -> Phosphate + Deoxyguanosine in the cytosol. Deoxyguanosine:orthophosphate ribosyltransferase (EC 2.4.2.1, 2.4.2.4), encoded by mpm:MPNA0620.

Genes: marm:YQ22_15820, mpm:MPNA3970, mpn:MPN324, pzi:CWO85_01355, mpn:MPN322, upr:UP3_c0081, syf:Synpcc7942_2454, mpn:MPN395, mpm:MPNA6720, mpn:MPN307, bsym:CIT39_26695, alus:STSP2_01044, ppse:BN5_3491, noa:BKM31_10935, mpn:MPN303, mpm:MPNA1850, mic:Mic7113_6274, mpm:MPNA3860, mpm:MPNA0620, mpj:MPNE_0278